Penicillin and cephalosporin biosynthesis - Actinoplanes sp. SE50/110
KEGG pathway ase00311
Organism: Actinoplanes sp. SE50/110 (Prokaryotes > Bacteria > Actinomycetota > Actinoplanes)
Derived from the reference map by orthology, which does not show that the pathway is active here.
Class: Metabolism > Biosynthesis of other secondary metabolites

Penicillins (Penams) and cephalosporins (cephems) are beta-lactam antibiotics containing 6-aminopenicillanate (6-APA) and 7-aminocephalosporanate (7-ACA) nuclei, respectively. 6-APA and 7-ACA are key intermediates for a variety of semisynthetic penicillin and cephalosporin derivatives. Penicillins are produced only by fungi, while cephalosporins (including cephamycins) are produced by fungi and bacteria. Both antibiotics are synthesized from L-2-aminoadipate, L-cysteine and L-valine through a common pathway. It starts with the condensation of these three amino acids by the non-ribosomal peptide synthetase to form the tripeptide delta-(L-2-aminoadipyl)-L-cysteinyl-D-valine (ACV). The linear ACV tripeptide is then converted to bicyclic isopenicillin N by isopenicillin N synthase, in which the beta-lactam ring is formed. Isopenicillin N is the branch point of penicillin and cephalosporin pathways.

## Reactions
* Isopenicillin N <=> Penicillin N (R04147, EC 5.1.1.17). Catalysed by isopenicillin-N epimerase: cefD (ACPL_7270).
* Cephalosporin C => Deacetylcephalosporin C. Cephalosporin C + H2O <=> Deacetylcephalosporin C + Acetate (R03062, EC 3.1.1.41). Catalysed by cephalosporin-C deacetylase: axe1 (ACPL_5484).
* Cephalosporin C => (7R)-7-(5-Carboxy-5-oxopentanoyl)aminocephalosporinate. Cephalosporin C + H2O + Oxygen <=> (7R)-7-(5-Carboxy-5-oxopentanoyl)aminocephalosporinate + Ammonia + Hydrogen peroxide (R07400, EC 1.4.3.3). Catalysed by D-amino-acid oxidase: aao (ACPL_1689).
* Penicillin => 6-Aminopenicillanate. Penicillin + H2O <=> Carboxylate + 6-Aminopenicillanate (R02170, EC 3.5.1.11). Catalysed by penicillin G amidase: ACPL_7002.

## Compounds on the reference map, across all species
L-Cysteine; L-Valine; Penicillin; Cephalosporin C; L-2-Aminoadipate; 6-Aminopenicillanate; Deacetylcephalosporin C; (7R)-7-(5-Carboxy-5-oxopentanoyl)aminocephalosporinate; delta-(L-2-Aminoadipyl)-L-cysteinyl-D-valine; Isopenicillin N; Penicillin N; Deacetoxycephalosporin C; Cephamycin C; Penicilloic acid; O-Carbamoyl-deacetylcephalosporin C; 7a-Hydroxy-O-carbamoyl-deacetylcephalosporin C; 7-Aminocephalosporanic acid; (7R)-7-(4-Carboxybutanamido)cephalosporanate

## Related pathways
* Lysine degradation
